Transport reactions in Homo sapiens (part 3 of 14)
Subsystem of model (SysBioChalmers/EnzymeConstrained_humanModels), a genome-scale metabolic model of Homo sapiens. It holds 2653 reactions and 556 genes.

305. Cholic acid 3-sulfate transport via bicarbonate countertransport
   HCO3- [cytosol] + Cholic acid 3-sulfate [extracellular] ⇌ HCO3- [extracellular] + Cholic acid 3-sulfate [cytosol]
   Genes: SLCO1B3 or SLCO1B1
   Evidence: PMID 19131563

306. Cholic acid 3-sulfate ABC bile acid transporter
   ATP [cytosol] + H2O [cytosol] + Cholic acid 3-sulfate [cytosol] → ADP [cytosol] + H+ [cytosol] + Pi [cytosol] + Cholic acid 3-sulfate [extracellular]
   Genes: ABCC2 or ABCC3 or ABCG2 or ABCC4
   Evidence: PMID 19131563, 25210150

307. Chenodeoxycholic acid 3-sulfate transport via bicarbonate countertransport
   HCO3- [cytosol] + sulfochenodeoxycholate [extracellular] ⇌ HCO3- [extracellular] + sulfochenodeoxycholate [cytosol]
   Genes: SLCO1B3 or SLCO1B1
   Evidence: PMID 19131563

308. Coprostanol transport via bicarbonate countertransport
   HCO3- [cytosol] + Coprostanol [extracellular] ⇌ HCO3- [extracellular] + Coprostanol [cytosol]
   Genes: SLCO1B3 or SLCO1B1 or SLC51A or SLC51B
   Evidence: PMID 25210150, 26579438

309. Coprostanol ABC bile acid transporter
   ATP [cytosol] + H2O [cytosol] + Coprostanol [cytosol] → ADP [cytosol] + H+ [cytosol] + Pi [cytosol] + Coprostanol [extracellular]
   Genes: ABCC2 or ABCB11 or ABCC3 or ABCC4
   Evidence: PMID 25210150, 26579438, 23506869

310. Coprostanol transport via sodium cotransport
   2 Na+ [extracellular] + Coprostanol [extracellular] → 2 Na+ [cytosol] + Coprostanol [cytosol]
   Genes: SLC10A1
   Evidence: PMID 25210150, 26579438

311. Deoxycholic acid 3-sulfate transport via bicarbonate countertransport
   HCO3- [cytosol] + Deoxycholic acid 3-sulfate [extracellular] ⇌ HCO3- [extracellular] + Deoxycholic acid 3-sulfate [cytosol]
   Genes: SLCO1B3 or SLCO1B1
   Evidence: PMID 19131563

312. Deoxycholic acid 3-sulfate ABC bile acid transporter
   ATP [cytosol] + H2O [cytosol] + Deoxycholic acid 3-sulfate [cytosol] → ADP [cytosol] + H+ [cytosol] + Pi [cytosol] + Deoxycholic acid 3-sulfate [extracellular]
   Genes: ABCC2 or ABCC3 or ABCG2 or ABCC4
   Evidence: PMID 19131563, 25210150

313. Glycocholic acid 3-sulfate transport via bicarbonate countertransport
   HCO3- [cytosol] + Glycocholic acid 3-sulfate [extracellular] ⇌ HCO3- [extracellular] + Glycocholic acid 3-sulfate [cytosol]
   Genes: SLCO1B3 or SLCO1B1
   Evidence: PMID 19131563

314. Glycocholic acid 3-sulfate ABC bile acid transporter
   ATP [cytosol] + H2O [cytosol] + Glycocholic acid 3-sulfate [cytosol] → ADP [cytosol] + H+ [cytosol] + Pi [cytosol] + Glycocholic acid 3-sulfate [extracellular]
   Genes: ABCC2 or ABCC3 or ABCG2 or ABCC4
   Evidence: PMID 19131563, 25210150

315. Glycochenodeoxycholic acid 3-sulfate via bicarbonate countertransport
   HCO3- [cytosol] + Glycochenodeoxycholic acid 3-sulfate [extracellular] ⇌ HCO3- [extracellular] + Glycochenodeoxycholic acid 3-sulfate [cytosol]
   Genes: SLCO1B3 or SLCO1B1
   Evidence: PMID 19131563

316. Glycochenodeoxycholic acid 3-sulfate ABC bile acid transporter
   ATP [cytosol] + H2O [cytosol] + Glycochenodeoxycholic acid 3-sulfate [cytosol] → ADP [cytosol] + H+ [cytosol] + Pi [cytosol] + Glycochenodeoxycholic acid 3-sulfate [extracellular]
   Genes: ABCC2 or ABCC3 or ABCG2 or ABCC4
   Evidence: PMID 19131563, 25210150

317. Glycodeoxycholic acid 3-sulfate via bicarbonate countertransport
   HCO3- [cytosol] + Glycodeoxycholic acid 3-sulfate [extracellular] ⇌ HCO3- [extracellular] + Glycodeoxycholic acid 3-sulfate [cytosol]
   Genes: SLCO1B3 or SLCO1B1
   Evidence: PMID 19131563

318. Glycodeoxycholic acid 3-sulfate ABC bile acid transporter
   ATP [cytosol] + H2O [cytosol] + Glycodeoxycholic acid 3-sulfate [cytosol] → ADP [cytosol] + H+ [cytosol] + Pi [cytosol] + Glycodeoxycholic acid 3-sulfate [extracellular]
   Genes: ABCC2 or ABCC3 or ABCG2 or ABCC4
   Evidence: PMID 19131563, 25210150

319. Glycoursodeoxycholic acid 3-sulfate via bicarbonate countertransport
   HCO3- [cytosol] + Glycoursodeoxycholic acid 3-sulfate [extracellular] ⇌ HCO3- [extracellular] + Glycoursodeoxycholic acid 3-sulfate [cytosol]
   Genes: SLCO1B3 or SLCO1B1
   Evidence: PMID 19131563

320. Glycoursodeoxycholic acid 3-sulfate ABC bile acid transporter
   ATP [cytosol] + H2O [cytosol] + Glycoursodeoxycholic acid 3-sulfate [cytosol] → ADP [cytosol] + H+ [cytosol] + Pi [cytosol] + Glycoursodeoxycholic acid 3-sulfate [extracellular]
   Genes: ABCC2 or ABCC3 or ABCG2 or ABCC4
   Evidence: PMID 19131563, 25210150

321. hyocholic acid transport via bicarbonate countertransport
   HCO3- [cytosol] + Hyocholic acid; gamma-Muricholate [extracellular] ⇌ HCO3- [extracellular] + Hyocholic acid; gamma-Muricholate [cytosol]
   Genes: SLCO1B3 or SLCO1B1 or SLC51A or SLC51B
   Evidence: PMID 25210150, 26579438

322. hyocholic acid ABC bile acid transporter
   ATP [cytosol] + H2O [cytosol] + Hyocholic acid; gamma-Muricholate [cytosol] → ADP [cytosol] + H+ [cytosol] + Pi [cytosol] + Hyocholic acid; gamma-Muricholate [extracellular]
   Genes: ABCC2 or ABCB11 or ABCC3
   Evidence: PMID 25210150, 26579438

323. hyocholic acid transport via sodium cotransport
   2 Na+ [extracellular] + Hyocholic acid; gamma-Muricholate [extracellular] → 2 Na+ [cytosol] + Hyocholic acid; gamma-Muricholate [cytosol]
   Genes: SLC10A1
   Evidence: PMID 25210150, 26579438

324. Bile salt transport (hyocholic acid)
   Hyocholic acid; gamma-Muricholate [cytosol] ⇌ Hyocholic acid; gamma-Muricholate [endoplasmic reticulum]
   Evidence: PMID 15975683

325. Isochenodeoxycholic acid transport via bicarbonate countertransport
   HCO3- [cytosol] + Isochenodeoxycholic acid; 3beta,7alpha-Dihydroxy-5beta-cholanic acid [extracellular] ⇌ HCO3- [extracellular] + Isochenodeoxycholic acid; 3beta,7alpha-Dihydroxy-5beta-cholanic acid [cytosol]
   Genes: SLCO1B3 or SLCO1B1 or SLC51A or SLC51B
   Evidence: PMID 25210150, 26579438

326. Isochenodeoxycholic acid ABC bile acid transporter
   ATP [cytosol] + H2O [cytosol] + Isochenodeoxycholic acid; 3beta,7alpha-Dihydroxy-5beta-cholanic acid [cytosol] → ADP [cytosol] + H+ [cytosol] + Pi [cytosol] + Isochenodeoxycholic acid; 3beta,7alpha-Dihydroxy-5beta-cholanic acid [extracellular]
   Genes: ABCC2 or ABCB11 or ABCC3 or ABCC4
   Evidence: PMID 25210150, 26579438, 23506869

327. Isochenodeoxycholic acid transport via sodium cotransport
   2 Na+ [extracellular] + Isochenodeoxycholic acid; 3beta,7alpha-Dihydroxy-5beta-cholanic acid [extracellular] → 2 Na+ [cytosol] + Isochenodeoxycholic acid; 3beta,7alpha-Dihydroxy-5beta-cholanic acid [cytosol]
   Genes: SLC10A1
   Evidence: PMID 25210150, 26579438

328. Isocholic acid transport via bicarbonate countertransport
   HCO3- [cytosol] + Isochenodeoxycholic acid; 3beta,7alpha,12alpha-Trihydroxy-5beta-cholanic acid [extracellular] ⇌ HCO3- [extracellular] + Isochenodeoxycholic acid; 3beta,7alpha,12alpha-Trihydroxy-5beta-cholanic acid [cytosol]
   Genes: SLCO1B3 or SLCO1B1 or SLC51A or SLC51B
   Evidence: PMID 25210150, 26579438

329. Isocholic acid ABC bile acid transporter
   ATP [cytosol] + H2O [cytosol] + Isochenodeoxycholic acid; 3beta,7alpha,12alpha-Trihydroxy-5beta-cholanic acid [cytosol] → ADP [cytosol] + H+ [cytosol] + Pi [cytosol] + Isochenodeoxycholic acid; 3beta,7alpha,12alpha-Trihydroxy-5beta-cholanic acid [extracellular]
   Genes: ABCC2 or ABCB11 or ABCC3 or ABCC4
   Evidence: PMID 25210150, 26579438, 23506869

330. Isocholic acid transport via sodium cotransport
   2 Na+ [extracellular] + Isochenodeoxycholic acid; 3beta,7alpha,12alpha-Trihydroxy-5beta-cholanic acid [extracellular] → 2 Na+ [cytosol] + Isochenodeoxycholic acid; 3beta,7alpha,12alpha-Trihydroxy-5beta-cholanic acid [cytosol]
   Genes: SLC10A1
   Evidence: PMID 25210150, 26579438

331. Lithocholic acid 3-sulfate transport via bicarbonate countertransport
   HCO3- [cytosol] + Lithocholic acid 3-sulfate [extracellular] ⇌ HCO3- [extracellular] + Lithocholic acid 3-sulfate [cytosol]
   Genes: SLCO1B3 or SLCO1B1
   Evidence: PMID 19131563

332. Lithocholic acid 3-sulfate ABC bile acid transporter
   ATP [cytosol] + H2O [cytosol] + Lithocholic acid 3-sulfate [cytosol] → ADP [cytosol] + H+ [cytosol] + Pi [cytosol] + Lithocholic acid 3-sulfate [extracellular]
   Genes: ABCC2 or ABCC3 or ABCG2 or ABCC4
   Evidence: PMID 19131563, 25210150

333. Taurocholic acid 3-sulfate transport via bicarbonate countertransport
   HCO3- [cytosol] + Taurocholic acid 3-sulfate [extracellular] ⇌ HCO3- [extracellular] + Taurocholic acid 3-sulfate [cytosol]
   Genes: SLCO1B3 or SLCO1B1
   Evidence: PMID 19131563

334. Taurochenodeoxycholic acid 3-sulfate transport via bicarbonate countertransport
   HCO3- [cytosol] + Taurochenodeoxycholic acid 3-sulfate [extracellular] ⇌ HCO3- [extracellular] + Taurochenodeoxycholic acid 3-sulfate [cytosol]
   Genes: SLCO1B3 or SLCO1B1
   Evidence: PMID 19131563

335. Taurodeoxycholic acid 3-sulfate transport via bicarbonate countertransport
   HCO3- [cytosol] + Taurodeoxycholic acid 3-sulfate [extracellular] ⇌ HCO3- [extracellular] + Taurodeoxycholic acid 3-sulfate [cytosol]
   Genes: SLCO1B3 or SLCO1B1
   Evidence: PMID 19131563

336. taurohyocholic acid transport via bicarbonate countertransport
   HCO3- [cytosol] + Taurohyocholic acid; N-(3alpha,6alpha,7alpha-Trihydroxy-5beta-cholan-24-oyl)taurine [extracellular] ⇌ HCO3- [extracellular] + Taurohyocholic acid; N-(3alpha,6alpha,7alpha-Trihydroxy-5beta-cholan-24-oyl)taurine [cytosol]
   Genes: SLCO1B3 or SLCO1B1 or SLC51A or SLC51B
   Evidence: PMID 25210150, 26579438

337. Tauroursodeoxycholic acid 3-sulfate transport via bicarbonate countertransport
   HCO3- [cytosol] + Tauroursodeoxycholic acid 3-sulfate [extracellular] ⇌ HCO3- [extracellular] + Tauroursodeoxycholic acid 3-sulfate [cytosol]
   Genes: SLCO1B3 or SLCO1B1
   Evidence: PMID 19131563

338. Ursocholic acid transport via bicarbonate countertransport
   HCO3- [cytosol] + Ursocholic acid; 3alpha,7beta,12alpha-Trihydroxy-5beta-cholan-24-oic acid; 3alpha,7beta,12alpha-Trihydroxy-5beta-cholanic acid; 7beta-Hydroxyisocholic acid; 7-Epicholic acid [extracellular] ⇌ HCO3- [extracellular] + Ursocholic acid; 3alpha,7beta,12alpha-Trihydroxy-5beta-cholan-24-oic acid; 3alpha,7beta,12alpha-Trihydroxy-5beta-cholanic acid; 7beta-Hydroxyisocholic acid; 7-Epicholic acid [cytosol]
   Genes: SLCO1B3 or SLCO1B1 or SLC51A or SLC51B
   Evidence: PMID 25210150, 26579438

339. Ursodeoxycholic acid 3-sulfate transport via bicarbonate countertransport
   HCO3- [cytosol] + Ursodeoxycholic acid 3-sulfate [extracellular] ⇌ HCO3- [extracellular] + Ursodeoxycholic acid 3-sulfate [cytosol]
   Genes: SLCO1B3 or SLCO1B1
   Evidence: PMID 19131563

340. Ursodeoxycholic acid transport via bicarbonate countertransport
   HCO3- [cytosol] + ursodeoxycholate [extracellular] ⇌ HCO3- [extracellular] + ursodeoxycholate [cytosol]
   Genes: SLCO1B3 or SLCO1B1 or SLC51A or SLC51B
   Evidence: PMID 25210150, 26579438

341. Transport of Bile Acid, Ursodeoxycholate, Active Transport
   ATP [cytosol] + H2O [cytosol] + ursodeoxycholate [cytosol] → ADP [cytosol] + H+ [cytosol] + Pi [cytosol] + ursodeoxycholate [extracellular]
   Genes: ABCC2 or ABCB11 or ABCC3 or ABCC4
   Evidence: PMID 19498215

342. Ursodeoxycholic acid transport via sodium cotransport
   2 Na+ [extracellular] + ursodeoxycholate [extracellular] → 2 Na+ [cytosol] + ursodeoxycholate [cytosol]
   Genes: SLC10A1
   Evidence: PMID 25210150, 26579438

343. Ursodeoxycholic acid 3-sulfate ABC bile acid transporter
   ATP [cytosol] + H2O [cytosol] + Ursodeoxycholic acid 3-sulfate [cytosol] → ADP [cytosol] + H+ [cytosol] + Pi [cytosol] + Ursodeoxycholic acid 3-sulfate [extracellular]
   Genes: ABCC2 or ABCC3 or ABCG2 or ABCC4
   Evidence: PMID 19131563, 25210150

344. Ursocholic acid ABC bile acid transporter
   ATP [cytosol] + H2O [cytosol] + Ursocholic acid; 3alpha,7beta,12alpha-Trihydroxy-5beta-cholan-24-oic acid; 3alpha,7beta,12alpha-Trihydroxy-5beta-cholanic acid; 7beta-Hydroxyisocholic acid; 7-Epicholic acid [cytosol] → ADP [cytosol] + H+ [cytosol] + Pi [cytosol] + Ursocholic acid; 3alpha,7beta,12alpha-Trihydroxy-5beta-cholan-24-oic acid; 3alpha,7beta,12alpha-Trihydroxy-5beta-cholanic acid; 7beta-Hydroxyisocholic acid; 7-Epicholic acid [extracellular]
   Genes: ABCC2 or ABCB11 or ABCC3 or ABCC4
   Evidence: PMID 25210150, 26579438, 23506869

345. Ursocholic acid transport via sodium cotransport
   2 Na+ [extracellular] + Ursocholic acid; 3alpha,7beta,12alpha-Trihydroxy-5beta-cholan-24-oic acid; 3alpha,7beta,12alpha-Trihydroxy-5beta-cholanic acid; 7beta-Hydroxyisocholic acid; 7-Epicholic acid [extracellular] → 2 Na+ [cytosol] + Ursocholic acid; 3alpha,7beta,12alpha-Trihydroxy-5beta-cholan-24-oic acid; 3alpha,7beta,12alpha-Trihydroxy-5beta-cholanic acid; 7beta-Hydroxyisocholic acid; 7-Epicholic acid [cytosol]
   Genes: SLC10A1
   Evidence: PMID 25210150, 26579438

346. Tauroursodeoxycholic acid 3-sulfate ABC bile acid transporter
   ATP [cytosol] + H2O [cytosol] + Tauroursodeoxycholic acid 3-sulfate [cytosol] → ADP [cytosol] + H+ [cytosol] + Pi [cytosol] + Tauroursodeoxycholic acid 3-sulfate [extracellular]
   Genes: ABCC2 or ABCC3 or ABCG2 or ABCC4
   Evidence: PMID 19131563, 25210150

347. taurohyocholic acid ABC bile acid transporter
   ATP [cytosol] + H2O [cytosol] + Taurohyocholic acid; N-(3alpha,6alpha,7alpha-Trihydroxy-5beta-cholan-24-oyl)taurine [cytosol] → ADP [cytosol] + H+ [cytosol] + Pi [cytosol] + Taurohyocholic acid; N-(3alpha,6alpha,7alpha-Trihydroxy-5beta-cholan-24-oyl)taurine [extracellular]
   Genes: ABCC2 or ABCB11 or ABCC3
   Evidence: PMID 25210150, 26579438

348. taurohyocholic acid transport via sodium cotransport
   2 Na+ [extracellular] + Taurohyocholic acid; N-(3alpha,6alpha,7alpha-Trihydroxy-5beta-cholan-24-oyl)taurine [extracellular] → 2 Na+ [cytosol] + Taurohyocholic acid; N-(3alpha,6alpha,7alpha-Trihydroxy-5beta-cholan-24-oyl)taurine [cytosol]
   Genes: SLC10A1
   Evidence: PMID 25210150, 26579438

349. Taurodeoxycholic acid 3-sulfate ABC bile acid transporter
   ATP [cytosol] + H2O [cytosol] + Taurodeoxycholic acid 3-sulfate [cytosol] → ADP [cytosol] + H+ [cytosol] + Pi [cytosol] + Taurodeoxycholic acid 3-sulfate [extracellular]
   Genes: ABCC2 or ABCC3 or ABCG2 or ABCC4
   Evidence: PMID 19131563, 25210150

350. Taurochenodeoxycholic acid 3-sulfate ABC bile acid transporter
   ATP [cytosol] + H2O [cytosol] + Taurochenodeoxycholic acid 3-sulfate [cytosol] → ADP [cytosol] + H+ [cytosol] + Pi [cytosol] + Taurochenodeoxycholic acid 3-sulfate [extracellular]
   Genes: ABCC2 or ABCC3 or ABCG2 or ABCC4
   Evidence: PMID 19131563, 25210150

351. Taurocholic acid 3-sulfate ABC bile acid transporter
   ATP [cytosol] + H2O [cytosol] + Taurocholic acid 3-sulfate [cytosol] → ADP [cytosol] + H+ [cytosol] + Pi [cytosol] + Taurocholic acid 3-sulfate [extracellular]
   Genes: ABCC2 or ABCC3 or ABCG2 or ABCC4
   Evidence: PMID 19131563, 25210150

352. Transport of Bile Acid, Sulfochenodeoxycholate, Active Transport
   ATP [cytosol] + H2O [cytosol] + sulfochenodeoxycholate [cytosol] → ADP [cytosol] + H+ [cytosol] + Pi [cytosol] + sulfochenodeoxycholate [extracellular]
   Genes: ABCC2 or ABCC3 or ABCG2 or ABCC4
   Evidence: PMID 19498215

353. HMR_5439
   2 Na+ [extracellular] + sulfochenodeoxycholate [extracellular] → 2 Na+ [cytosol] + sulfochenodeoxycholate [cytosol]
   Genes: SLC10A1
   Evidence: PMID 11076396, 11819755, 17404808, 6384004

354. HMR_6530
   chloride [extracellular] + 2 sulfate [cytosol] → chloride [cytosol] + 2 sulfate [extracellular]
   Genes: SLC26A6

355. HMR_7699
   2 Na+ [extracellular] + sulfate [extracellular] → 2 Na+ [cytosol] + sulfate [cytosol]
   Genes: SLC13A4

356. HMR_4863
   succinate [cytosol] + sulfate [mitochondria] ⇌ succinate [mitochondria] + sulfate [cytosol]
   Genes: SLC25A10
   Evidence: PMID 14598172, 10585886, 4424886, 4441366, 5099217, 8329439

357. HMR_4851
   AKG [cytosol] + succinate [mitochondria] ⇌ AKG [mitochondria] + succinate [cytosol]
   Genes: SLC25A10
   Evidence: PMID 14598172, 17173541, 18406340, 10585886, 4424886, 4441366, 5099217, 8329439

358. HMR_8022
   AKG [cytosol] + L-2-aminoadipate [mitochondria] ⇌ AKG [mitochondria] + L-2-aminoadipate [cytosol]
   Genes: SLC25A21

359. HMR_4237
   2-oxoadipate [cytosol] + AKG [mitochondria] ⇌ 2-oxoadipate [mitochondria] + AKG [cytosol]
   Genes: SLC25A21
   Evidence: PMID 14598172

360. HMR_6014
   AKG [cytosol] + pyruvate [extracellular] ⇌ AKG [extracellular] + pyruvate [cytosol]
   Genes: SLC16A8 or SLC16A6 or SLC16A7 or SLC16A3 or SLC16A1 or SLC16A4 or SLC16A5
   Evidence: PMID 12739169

361. HMR_4933
   AKG [extracellular] + Na+ [extracellular] → AKG [cytosol] + Na+ [cytosol]
   Genes: SLC25A19
   Evidence: PMID 11287335, 11327718

362. HMR_6022
   acetate [extracellular] + AKG [cytosol] ⇌ acetate [cytosol] + AKG [extracellular]
   Genes: SLC16A8 or SLC16A6 or SLC16A7 or SLC16A3 or SLC16A1 or SLC16A4 or SLC16A5
   Evidence: PMID 12739169

363. HMR_6001
   acetate [cytosol] + acetoacetate [extracellular] ⇌ acetate [extracellular] + acetoacetate [cytosol]
   Genes: SLC16A8 or SLC16A6 or SLC16A7 or SLC16A3 or SLC16A1 or SLC16A4 or SLC16A5
   Evidence: PMID 12739169

364. HMR_4935
   acetate [extracellular] + H+ [extracellular] → acetate [cytosol] + H+ [cytosol]
   Genes: SLC16A8 or SLC16A6 or SLC16A7 or SLC16A3 or SLC16A1 or SLC16A4 or SLC16A5
   Evidence: PMID 12107270, 12739169, 12829793, 17173541, 17245649, 18305372, 18375207, 8476015, 8557697, 9651205, 9786900

365. HMR_6008
   2-hydroxybutyrate [cytosol] + acetate [extracellular] ⇌ 2-hydroxybutyrate [extracellular] + acetate [cytosol]
   Genes: SLC16A8 or SLC16A6 or SLC16A7 or SLC16A3 or SLC16A1 or SLC16A4 or SLC16A5
   Evidence: PMID 12739169

366. HMR_6006
   2-hydroxybutyrate [cytosol] + acetoacetate [extracellular] ⇌ 2-hydroxybutyrate [extracellular] + acetoacetate [cytosol]
   Genes: SLC16A8 or SLC16A6 or SLC16A7 or SLC16A3 or SLC16A1 or SLC16A4 or SLC16A5
   Evidence: PMID 12739169

367. HMR_6007
   2-hydroxybutyrate [cytosol] + pyruvate [extracellular] ⇌ 2-hydroxybutyrate [extracellular] + pyruvate [cytosol]
   Genes: SLC16A8 or SLC16A6 or SLC16A7 or SLC16A3 or SLC16A1 or SLC16A4 or SLC16A5
   Evidence: PMID 12739169

368. HMR_6009
   2-hydroxybutyrate [cytosol] + formate [extracellular] ⇌ 2-hydroxybutyrate [extracellular] + formate [cytosol]
   Genes: SLC16A8 or SLC16A6 or SLC16A7 or SLC16A3 or SLC16A1 or SLC16A4 or SLC16A5
   Evidence: PMID 12739169

369. HMR_6010
   2-hydroxybutyrate [cytosol] + propanoate [extracellular] ⇌ 2-hydroxybutyrate [extracellular] + propanoate [cytosol]
   Genes: SLC16A8 or SLC16A6 or SLC16A7 or SLC16A3 or SLC16A1 or SLC16A4 or SLC16A5
   Evidence: PMID 12739169

370. HMR_6011
   2-hydroxybutyrate [cytosol] + L-lactate [extracellular] ⇌ 2-hydroxybutyrate [extracellular] + L-lactate [cytosol]
   Genes: SLC16A8 or SLC16A6 or SLC16A7 or SLC16A3 or SLC16A1 or SLC16A4 or SLC16A5
   Evidence: PMID 12739169

371. HMR_6012
   2-hydroxybutyrate [cytosol] + butyrate [extracellular] ⇌ 2-hydroxybutyrate [extracellular] + butyrate [cytosol]
   Genes: SLC16A8 or SLC16A6 or SLC16A7 or SLC16A3 or SLC16A1 or SLC16A4 or SLC16A5
   Evidence: PMID 12739169

372. HMR_6013
   2-hydroxybutyrate [cytosol] + retinoate [extracellular] ⇌ 2-hydroxybutyrate [extracellular] + retinoate [cytosol]
   Genes: SLC16A8 or SLC16A6 or SLC16A7 or SLC16A3 or SLC16A1 or SLC16A4 or SLC16A5
   Evidence: PMID 12739169

373. HMR_6030
   2-hydroxybutyrate [cytosol] + AKG [extracellular] ⇌ 2-hydroxybutyrate [extracellular] + AKG [cytosol]
   Genes: SLC16A8 or SLC16A6 or SLC16A7 or SLC16A3 or SLC16A1 or SLC16A4 or SLC16A5
   Evidence: PMID 12739169

374. HMR_6054
   (R)-3-hydroxybutanoate [cytosol] + 2-hydroxybutyrate [extracellular] ⇌ (R)-3-hydroxybutanoate [extracellular] + 2-hydroxybutyrate [cytosol]
   Genes: SLC16A8 or SLC16A6 or SLC16A7 or SLC16A3 or SLC16A1 or SLC16A4 or SLC16A5
   Evidence: PMID 12739169

375. HMR_5018
   (R)-3-hydroxybutanoate [extracellular] + H+ [extracellular] → (R)-3-hydroxybutanoate [cytosol] + H+ [cytosol]
   Genes: SLC16A8 or SLC16A6 or SLC16A7 or SLC16A3 or SLC16A1 or SLC16A4 or SLC16A5
   Evidence: PMID 12739169, 18305372

376. HMR_6021
   (R)-3-hydroxybutanoate [cytosol] + pyruvate [extracellular] ⇌ (R)-3-hydroxybutanoate [extracellular] + pyruvate [cytosol]
   Genes: SLC16A8 or SLC16A6 or SLC16A7 or SLC16A3 or SLC16A1 or SLC16A4 or SLC16A5
   Evidence: PMID 12739169

377. HMR_6029
   (R)-3-hydroxybutanoate [cytosol] + AKG [extracellular] ⇌ (R)-3-hydroxybutanoate [extracellular] + AKG [cytosol]
   Genes: SLC16A8 or SLC16A6 or SLC16A7 or SLC16A3 or SLC16A1 or SLC16A4 or SLC16A5
   Evidence: PMID 12739169

378. HMR_6036
   (R)-3-hydroxybutanoate [cytosol] + acetate [extracellular] ⇌ (R)-3-hydroxybutanoate [extracellular] + acetate [cytosol]
   Genes: SLC16A8 or SLC16A6 or SLC16A7 or SLC16A3 or SLC16A1 or SLC16A4 or SLC16A5
   Evidence: PMID 12739169

379. HMR_6041
   (R)-3-hydroxybutanoate [cytosol] + formate [extracellular] ⇌ (R)-3-hydroxybutanoate [extracellular] + formate [cytosol]
   Genes: SLC16A8 or SLC16A6 or SLC16A7 or SLC16A3 or SLC16A1 or SLC16A4 or SLC16A5
   Evidence: PMID 12739169

380. HMR_6045
   (R)-3-hydroxybutanoate [cytosol] + propanoate [extracellular] ⇌ (R)-3-hydroxybutanoate [extracellular] + propanoate [cytosol]
   Genes: SLC16A8 or SLC16A6 or SLC16A7 or SLC16A3 or SLC16A1 or SLC16A4 or SLC16A5
   Evidence: PMID 12739169

381. HMR_6047
   (R)-3-hydroxybutanoate [cytosol] + acetoacetate [extracellular] ⇌ (R)-3-hydroxybutanoate [extracellular] + acetoacetate [cytosol]
   Genes: SLC16A8 or SLC16A6 or SLC16A7 or SLC16A3 or SLC16A1 or SLC16A4 or SLC16A5
   Evidence: PMID 12739169

382. HMR_6050
   (R)-3-hydroxybutanoate [cytosol] + L-lactate [extracellular] ⇌ (R)-3-hydroxybutanoate [extracellular] + L-lactate [cytosol]
   Genes: SLC16A8 or SLC16A6 or SLC16A7 or SLC16A3 or SLC16A1 or SLC16A4 or SLC16A5
   Evidence: PMID 12739169

383. HMR_6052
   (R)-3-hydroxybutanoate [cytosol] + butyrate [extracellular] ⇌ (R)-3-hydroxybutanoate [extracellular] + butyrate [cytosol]
   Genes: SLC16A8 or SLC16A6 or SLC16A7 or SLC16A3 or SLC16A1 or SLC16A4 or SLC16A5
   Evidence: PMID 12739169

384. HMR_6053
   (R)-3-hydroxybutanoate [cytosol] + retinoate [extracellular] ⇌ (R)-3-hydroxybutanoate [extracellular] + retinoate [cytosol]
   Genes: SLC16A8 or SLC16A6 or SLC16A7 or SLC16A3 or SLC16A1 or SLC16A4 or SLC16A5
   Evidence: PMID 12739169

385. HMR_6005
   acetoacetate [cytosol] + retinoate [extracellular] ⇌ acetoacetate [extracellular] + retinoate [cytosol]
   Genes: SLC16A8 or SLC16A6 or SLC16A7 or SLC16A3 or SLC16A1 or SLC16A4 or SLC16A5
   Evidence: PMID 12739169

386. HMR_4976
   acetoacetate [extracellular] + H+ [extracellular] → acetoacetate [cytosol] + H+ [cytosol]
   Genes: SLC16A8 or SLC16A6 or SLC16A7 or SLC16A3 or SLC16A1 or SLC16A4 or SLC16A5
   Evidence: PMID 12107270, 12739169, 12829793, 17173541, 17245649, 18305372, 18375207, 8476015, 8557697, 9786900

387. HMR_6000
   acetoacetate [cytosol] + pyruvate [extracellular] ⇌ acetoacetate [extracellular] + pyruvate [cytosol]
   Genes: SLC16A8 or SLC16A6 or SLC16A7 or SLC16A3 or SLC16A1 or SLC16A4 or SLC16A5
   Evidence: PMID 12739169

388. HMR_6002
   acetoacetate [cytosol] + formate [extracellular] ⇌ acetoacetate [extracellular] + formate [cytosol]
   Genes: SLC16A8 or SLC16A6 or SLC16A7 or SLC16A3 or SLC16A1 or SLC16A4 or SLC16A5
   Evidence: PMID 12739169

389. HMR_6003
   acetoacetate [cytosol] + propanoate [extracellular] ⇌ acetoacetate [extracellular] + propanoate [cytosol]
   Genes: SLC16A8 or SLC16A6 or SLC16A7 or SLC16A3 or SLC16A1 or SLC16A4 or SLC16A5
   Evidence: PMID 12739169

390. HMR_6004
   acetoacetate [extracellular] + L-lactate [cytosol] ⇌ acetoacetate [cytosol] + L-lactate [extracellular]
   Genes: SLC16A8 or SLC16A6 or SLC16A7 or SLC16A3 or SLC16A1 or SLC16A4 or SLC16A5
   Evidence: PMID 12739169

391. HMR_6025
   acetoacetate [extracellular] + AKG [cytosol] ⇌ acetoacetate [cytosol] + AKG [extracellular]
   Genes: SLC16A8 or SLC16A6 or SLC16A7 or SLC16A3 or SLC16A1 or SLC16A4 or SLC16A5
   Evidence: PMID 12739169

392. HMR_6046
   acetoacetate [cytosol] + butyrate [extracellular] ⇌ acetoacetate [extracellular] + butyrate [cytosol]
   Genes: SLC16A8 or SLC16A6 or SLC16A7 or SLC16A3 or SLC16A1 or SLC16A4 or SLC16A5
   Evidence: PMID 12739169

393. HMR_0155
   butyrate [extracellular] ⇌ butyrate [cytosol]
   Genes: SLC27A6 or FABP3 or SLC27A1 or CD36 or SLC27A3 or FABP2 or FABP7 or FABP5 or SLC27A4 or FABP6 or FABP4 or FABP9

394. HMR_6019
   butyrate [cytosol] + pyruvate [extracellular] ⇌ butyrate [extracellular] + pyruvate [cytosol]
   Genes: SLC16A8 or SLC16A6 or SLC16A7 or SLC16A3 or SLC16A1 or SLC16A4 or SLC16A5
   Evidence: PMID 12739169

395. HMR_6027
   AKG [cytosol] + butyrate [extracellular] ⇌ AKG [extracellular] + butyrate [cytosol]
   Genes: SLC16A8 or SLC16A6 or SLC16A7 or SLC16A3 or SLC16A1 or SLC16A4 or SLC16A5
   Evidence: PMID 12739169

396. HMR_5992
   AKG [extracellular] + 3 Na+ [extracellular] → AKG [cytosol] + 3 Na+ [cytosol]
   Genes: SLC13A3
   Evidence: PMID 12739168, 12915942

397. HMR_6023
   AKG [cytosol] + formate [extracellular] ⇌ AKG [extracellular] + formate [cytosol]
   Genes: SLC16A8 or SLC16A6 or SLC16A7 or SLC16A3 or SLC16A1 or SLC16A4 or SLC16A5
   Evidence: PMID 12739169

398. HMR_6024
   AKG [cytosol] + propanoate [extracellular] ⇌ AKG [extracellular] + propanoate [cytosol]
   Genes: SLC16A8 or SLC16A6 or SLC16A7 or SLC16A3 or SLC16A1 or SLC16A4 or SLC16A5
   Evidence: PMID 12739169

399. HMR_6026
   AKG [cytosol] + L-lactate [extracellular] ⇌ AKG [extracellular] + L-lactate [cytosol]
   Genes: SLC16A8 or SLC16A6 or SLC16A7 or SLC16A3 or SLC16A1 or SLC16A4 or SLC16A5
   Evidence: PMID 12739169

400. HMR_6028
   AKG [cytosol] + retinoate [extracellular] ⇌ AKG [extracellular] + retinoate [cytosol]
   Genes: SLC16A8 or SLC16A6 or SLC16A7 or SLC16A3 or SLC16A1 or SLC16A4 or SLC16A5
   Evidence: PMID 12739169

401. Transport of Kynurenic Acid
   AKG [cytosol] + 4-hydroxy-2-quinolinecarboxylic acid [extracellular] ⇌ 4-hydroxy-2-quinolinecarboxylic acid [cytosol] + AKG [extracellular]
   Genes: SLC22A8

402. Transport of Homovanillate by Oat3
   AKG [extracellular] + homovanillate [cytosol] ⇌ AKG [cytosol] + homovanillate [extracellular]
   Genes: SLC22A8
   Evidence: PMID 11967025, 12679720, 21865262

403. HMR 9623
   AKG [cytosol] + dehydroepiandrosterone sulfate [extracellular] → AKG [extracellular] + dehydroepiandrosterone sulfate [cytosol]
   Genes: SLC22A7 or SLC22A11

404. Transport of 3-Hydroxy-Glutarate, Extracellular, Antiport
   AKG [extracellular] + 3-Hydroxy-Glutarate [cytosol] ⇌ AKG [cytosol] + 3-Hydroxy-Glutarate [extracellular]
   Genes: SLC22A8

405. HMR 9624
   AKG [cytosol] + estrone 3-sulfate [extracellular] → AKG [extracellular] + estrone 3-sulfate [cytosol]
   Genes: SLC22A7 or SLC22A11

406. Transport of 2-Hydroxy-Glutarate, Extracellular, Antiport
   AKG [extracellular] + 2-Hydroxy-Glutarate [cytosol] ⇌ AKG [cytosol] + 2-Hydroxy-Glutarate [extracellular]
   Genes: SLC22A8

407. HMR_4852
   AKG [cytosol] + malate [mitochondria] ⇌ AKG [mitochondria] + malate [cytosol]
   Genes: SLC25A11
   Evidence: PMID 14598172, 17173541, 18406340, 10585886, 4424886, 4441366, 5099217, 8329439

408. HMR_6286
   AKG [mitochondria] + citrate [cytosol] + H+ [cytosol] → AKG [cytosol] + citrate [mitochondria] + H+ [mitochondria]
   Genes: SLC25A1
   Evidence: PMID 14598172

409. HMR_6330
   AKG [cytosol] + Pi [mitochondria] ⇌ AKG [mitochondria] + Pi [cytosol]
   Genes: SLC25A10
   Evidence: PMID 14598172, 10585886, 4424886, 4441366, 5099217, 8329439

410. HMR_6289
   AKG [mitochondria] + H+ [cytosol] + isocitrate [cytosol] → AKG [cytosol] + H+ [mitochondria] + isocitrate [mitochondria]
   Genes: SLC25A1
   Evidence: PMID 14598172

411. HMR_6391
   AKG [cytosol] + GSH [mitochondria] ⇌ AKG [mitochondria] + GSH [cytosol]
   Genes: SLC25A11
   Evidence: PMID 15845418

412. HMR_6293
   AKG [mitochondria] + cis-aconitate [cytosol] + H+ [cytosol] → AKG [cytosol] + cis-aconitate [mitochondria] + H+ [mitochondria]
   Genes: SLC25A1
   Evidence: PMID 14598172

413. HMR_0713
   AKG [cytosol] + isocitrate [peroxisome] → AKG [peroxisome] + isocitrate [cytosol]
   Genes: HIF1A
   Evidence: PMID 16919238, 14598172, 18406340, 8132483, 17173541

414. HMR_4972
   citrate [cytosol] + isocitrate [mitochondria] ⇌ citrate [mitochondria] + isocitrate [cytosol]
   Genes: SLC25A1
   Evidence: PMID 14598172

415. HMR 4964
   citrate [mitochondria] + H+ [mitochondria] + malate [cytosol] → citrate [cytosol] + H+ [cytosol] + malate [mitochondria]
   Genes: SLC25A1
   Evidence: PMID 14598172, 18406340, 8132483, 16919238, 17173541

416. HMR_4971
   citrate [mitochondria] + PEP [cytosol] ⇌ citrate [cytosol] + PEP [mitochondria]
   Genes: SLC25A1
   Evidence: PMID 14598172

417. HMR_6276
   cis-aconitate [cytosol] + citrate [mitochondria] ⇌ cis-aconitate [mitochondria] + citrate [cytosol]
   Genes: SLC25A1
   Evidence: PMID 14598172

418. HMR_6277
   cis-aconitate [cytosol] + isocitrate [mitochondria] ⇌ cis-aconitate [mitochondria] + isocitrate [cytosol]
   Genes: SLC25A1
   Evidence: PMID 14598172

419. HMR_6298
   cis-aconitate [mitochondria] + PEP [cytosol] ⇌ cis-aconitate [cytosol] + PEP [mitochondria]
   Genes: SLC25A1
   Evidence: PMID 14598172

420. HMR_6294
   cis-aconitate [cytosol] + H+ [cytosol] + succinate [mitochondria] → cis-aconitate [mitochondria] + H+ [mitochondria] + succinate [cytosol]
   Genes: SLC25A1
   Evidence: PMID 14598172

421. Mitochondrial Carrier (Mc) Tcdb:2.A.29.7.2
   AKG [cytosol] + cis-aconitate [mitochondria] ⇌ AKG [mitochondria] + cis-aconitate [cytosol]
   Genes: SLC25A1
   Evidence: PMID 14598172, 16919238, 17173541, 18406340, 8132483

422. Mitochondrial Carrier (Mc) Tcdb:2.A.29.7.2
   AKG [cytosol] + isocitrate [mitochondria] ⇌ AKG [mitochondria] + isocitrate [cytosol]
   Genes: SLC25A1
   Evidence: PMID 14598172, 16919238, 17173541, 18406340, 8132483

423. Mitochondrial Carrier (Mc) Tcdb:2.A.29.7.2
   AKG [cytosol] + citrate [mitochondria] ⇌ AKG [mitochondria] + citrate [cytosol]
   Genes: SLC25A1
   Evidence: PMID 14598172, 16919238, 17173541, 18406340, 8132483

424. HMR_6287
   citrate [cytosol] + H+ [cytosol] + succinate [mitochondria] → citrate [mitochondria] + H+ [mitochondria] + succinate [cytosol]
   Genes: SLC25A1
   Evidence: PMID 14598172

425. Citrate Transport, Mitochondrial, EC 4.2.1.56
   citrate [cytosol] + malate [mitochondria] ⇌ citrate [mitochondria] + malate [cytosol]
   Genes: SLC25A1
   Evidence: PMID 14598172

426. Mitochondrial Carrier (Mc) Tcdb:2.A.29.7.2
   citrate [cytosol] + succinate [mitochondria] ⇌ citrate [mitochondria] + succinate [cytosol]
   Genes: SLC25A1
   Evidence: PMID 14598172, 16919238, 17173541, 18406340, 8132483

427. Mitochondrial Carrier (Mc) Tcdb:2.A.29.7.2
   citrate [mitochondria] + oxalate [cytosol] ⇌ citrate [cytosol] + oxalate [mitochondria]
   Genes: SLC25A1
   Evidence: PMID 14598172, 16919238, 17173541, 18406340, 8132483

428. HMR_6288
   citrate [cytosol] + H+ [cytosol] + oxalate [mitochondria] → citrate [mitochondria] + H+ [mitochondria] + oxalate [cytosol]
   Genes: SLC25A1
   Evidence: PMID 14598172

429. HMR_6531
   2 chloride [extracellular] + oxalate [cytosol] → 2 chloride [cytosol] + oxalate [extracellular]
   Genes: SLC26A6

430. HMR_7902
   2 HCO3- [cytosol] + oxalate [extracellular] → 2 HCO3- [extracellular] + oxalate [cytosol]
   Genes: SLC26A3 or SLC26A1 or SLC26A2

431. HMR_8736
   oxalate [cytosol] + 2 sulfate [extracellular] → oxalate [extracellular] + 2 sulfate [cytosol]
   Genes: SLC26A6

432. HMR_4867
   malate [cytosol] + sulfate [mitochondria] ⇌ malate [mitochondria] + sulfate [cytosol]
   Genes: SLC25A10
   Evidence: PMID 14598172, 10585886, 4424886, 4441366, 5099217, 8329439

433. HMR_4855
   fumarate [cytosol] + malate [mitochondria] ⇌ fumarate [mitochondria] + malate [cytosol]
   Genes: SLC25A11
   Evidence: PMID 14598172, 17173541, 18406340, 10585886, 4424886, 4441366, 5099217, 8329439

434. HMR_3971
   fumarate [mitochondria] + Pi [cytosol] ⇌ fumarate [cytosol] + Pi [mitochondria]
   Genes: SLC25A10

435. HMR_4854
   fumarate [cytosol] + succinate [mitochondria] ⇌ fumarate [mitochondria] + succinate [cytosol]
   Genes: SLC25A10
   Evidence: PMID 14598172, 17173541, 18406340, 10585886, 4424886, 4441366, 5099217, 8329439

436. HMR_6521
   fumarate [cytosol] + thiosulfate [mitochondria] ⇌ fumarate [mitochondria] + thiosulfate [cytosol]
   Genes: SLC25A10

437. HMR_8741
   fumarate [cytosol] + sulfite [mitochondria] ⇌ fumarate [mitochondria] + sulfite [cytosol]
   Genes: SLC25A10

438. HMR_8742
   fumarate [cytosol] + sulfate [mitochondria] ⇌ fumarate [mitochondria] + sulfate [cytosol]
   Genes: SLC25A10

439. HMR_4871
   malonate [cytosol] + sulfate [mitochondria] ⇌ malonate [mitochondria] + sulfate [cytosol]
   Genes: SLC25A10
   Evidence: PMID 14598172, 10585886, 4424886, 4441366, 5099217, 8329439

440. HMR_4870
   malonate [mitochondria] + Pi [cytosol] ⇌ malonate [cytosol] + Pi [mitochondria]
   Genes: SLC25A10
   Evidence: PMID 14598172, 10585886, 4424886, 4441366, 5099217, 8329439

441. HMR_4872
   malonate [cytosol] + sulfite [mitochondria] ⇌ malonate [mitochondria] + sulfite [cytosol]
   Genes: SLC25A10
   Evidence: PMID 14598172, 10585886, 4424886, 4441366, 5099217, 8329439

442. HMR_4184, EC 1.8.2.1
   2 ferricytochrome C [mitochondria] + H2O [cytosol] + sulfite [cytosol] → 2 ferrocytochrome C [mitochondria] + 2 H+ [cytosol] + sulfate [cytosol]
   Genes: SUOX
   Evidence: PMID 17459792

443. Transport of 5-Hydroxyindoleacetate
   sulfate [cytosol] + 5-hydroxyindoleacetate [extracellular] ⇌ 5-hydroxyindoleacetate [cytosol] + sulfate [extracellular]
   Genes: SLC4A1

444. HMR_9590
   2 H+ [extracellular] + sulfate [extracellular] → 2 H+ [cytosol] + sulfate [cytosol]
   Genes: SLC26A1 or SLC26A2

445. HMR_4864
   succinate [cytosol] + sulfite [mitochondria] ⇌ succinate [mitochondria] + sulfite [cytosol]
   Genes: SLC25A10
   Evidence: PMID 14598172, 10585886, 4424886, 4441366, 5099217, 8329439

446. HMR_4862
   Pi [cytosol] + succinate [mitochondria] ⇌ Pi [mitochondria] + succinate [cytosol]
   Genes: SLC25A10
   Evidence: PMID 14598172, 10585886, 4424886, 4441366, 5099217, 8329439

447. Mitochondrial Carrier (Mc) Tcdb:2.A.29.7.2
   isocitrate [mitochondria] + succinate [cytosol] ⇌ isocitrate [cytosol] + succinate [mitochondria]
   Genes: SLC25A1
   Evidence: PMID 14598172, 16919238, 17173541, 18406340, 8132483

448. HMR_6290
   H+ [cytosol] + isocitrate [cytosol] + succinate [mitochondria] → H+ [mitochondria] + isocitrate [mitochondria] + succinate [cytosol]
   Genes: SLC25A1
   Evidence: PMID 14598172

449. HMR_6297
   isocitrate [mitochondria] + PEP [cytosol] ⇌ isocitrate [cytosol] + PEP [mitochondria]
   Genes: SLC25A1
   Evidence: PMID 14598172

450. HMR_6291
   H+ [cytosol] + isocitrate [cytosol] + malate [mitochondria] → H+ [mitochondria] + isocitrate [mitochondria] + malate [cytosol]
   Genes: SLC25A1
   Evidence: PMID 14598172

451. Mitochondrial Carrier (Mc) Tcdb:2.A.29.7.2
   isocitrate [mitochondria] + malate [cytosol] ⇌ isocitrate [cytosol] + malate [mitochondria]
   Genes: SLC25A1
   Evidence: PMID 14598172, 16919238, 17173541, 18406340, 8132483

452. HMR_6292
   H+ [cytosol] + isocitrate [cytosol] + oxalate [mitochondria] → H+ [mitochondria] + isocitrate [mitochondria] + oxalate [cytosol]
   Genes: SLC25A1
   Evidence: PMID 14598172

453. Mitochondrial Carrier (Mc) Tcdb:2.A.29.7.2
   isocitrate [mitochondria] + oxalate [cytosol] ⇌ isocitrate [cytosol] + oxalate [mitochondria]
   Genes: SLC25A1
   Evidence: PMID 14598172, 16919238, 17173541, 18406340, 8132483

454. HMR_6986
   isocitrate [cytosol] ⇌ isocitrate [peroxisome]

455. HMR_6296
   cis-aconitate [cytosol] + H+ [cytosol] + oxalate [mitochondria] → cis-aconitate [mitochondria] + H+ [mitochondria] + oxalate [cytosol]
   Genes: SLC25A1
   Evidence: PMID 14598172

456. Mitochondrial Carrier (Mc) Tcdb:2.A.29.7.2
   cis-aconitate [mitochondria] + succinate [cytosol] ⇌ cis-aconitate [cytosol] + succinate [mitochondria]
   Genes: SLC25A1
   Evidence: PMID 14598172, 16919238, 17173541, 18406340, 8132483

457. HMR_6295
   cis-aconitate [cytosol] + H+ [cytosol] + malate [mitochondria] → cis-aconitate [mitochondria] + H+ [mitochondria] + malate [cytosol]
   Genes: SLC25A1
   Evidence: PMID 14598172

458. Mitochondrial Carrier (Mc) Tcdb:2.A.29.7.2
   cis-aconitate [mitochondria] + malate [cytosol] ⇌ cis-aconitate [cytosol] + malate [mitochondria]
   Genes: SLC25A1
   Evidence: PMID 14598172, 16919238, 17173541, 18406340, 8132483

459. Mitochondrial Carrier (Mc) Tcdb:2.A.29.7.2
   cis-aconitate [mitochondria] + oxalate [cytosol] ⇌ cis-aconitate [cytosol] + oxalate [mitochondria]
   Genes: SLC25A1
   Evidence: PMID 14598172, 16919238, 17173541, 18406340, 8132483

460. HMR_6331
   oxalate [mitochondria] + Pi [cytosol] ⇌ oxalate [cytosol] + Pi [mitochondria]
   Genes: SLC25A10
   Evidence: PMID 14598172, 10585886, 4424886, 4441366, 5099217, 8329439

461. HMR_4865
   malate [mitochondria] + Pi [cytosol] ⇌ malate [cytosol] + Pi [mitochondria]
   Genes: SLC25A10
   Evidence: PMID 14598172, 10585886, 4424886, 4441366, 5099217, 8329439

462. HMR_4868
   malate [cytosol] + sulfite [mitochondria] ⇌ malate [mitochondria] + sulfite [cytosol]
   Genes: SLC25A10
   Evidence: PMID 14598172, 10585886, 4424886, 4441366, 5099217, 8329439

463. HMR_6522
   malate [cytosol] + thiosulfate [mitochondria] ⇌ malate [mitochondria] + thiosulfate [cytosol]
   Genes: SLC25A10

464. Transport of Glutarate, Extracellular, Antiport
   AKG [extracellular] + Glutarate [cytosol] ⇌ AKG [cytosol] + Glutarate [extracellular]
   Genes: SLC22A8

465. Transport by Oat1/Oat3 into Extracellular Space
   AKG [cytosol] + 5-hydroxytryptophol [extracellular] ⇌ 5-hydroxytryptophol [cytosol] + AKG [extracellular]
   Genes: SLC22A8
   Evidence: PMID 14737013